One subsystem of JX_bin_33_pep (JianfengLiu1/Biohydrogen_GEMs_iMeta), a genome-scale metabolic model of an organism or community that the file does not name: 3 reactions and 1 gene.
The model file names no subsystems; reactions are grouped by the subsystem or pathway that their identifiers have in BiGG, VMH, KEGG or MetaCyc, so a group may be only a fragment of its pathway.

reaction | equation | compartment | EC | gene rule | PMID
Ketol-acid reductoisomerase | (S)-2-Aceto-2-hydroxybutanoate => (R)-3-Hydroxy-3-methyl-2-oxopentanoate | cytosol | - | JX_bin_33_GM001305 | -
Ketol-acid reductoisomerase, (R)-2,3-Dihydroxy-3-methylpentanoate forming | (R)-3-Hydroxy-3-methyl-2-oxopentanoate + H+ + NADPH => (R)-2,3-Dihydroxy-3-methylpentanoate + NADP+ | cytosol | - | JX_bin_33_GM001305 | -
D-erythro-3-methylmalate: NAD oxidoreductase | NAD+ + D-erythro-3-Methylmalate => 2-Oxobutanoate + CO2 + NADH | cytosol | - | - | -

Subsystem: Amino acid metabolism: Valine, Leucine and Isoleucine biosynthesis